Path2Models BMID000000140744: Caprolactam degradation
Organism: Pasteurella multocida 36950
1 reaction and 1 gene.
The model assigns no subsystems; reactions are grouped by the KEGG pathway of their KEGG reaction, so a group may be only a fragment of its pathway. Arrows are two-way because the pipeline did not curate directions.

1. epsilon-Caprolactone lactonohydrolase (MNXR15422_i), EC 3.1.1.-, 3.1.1.17
   H2O + hexano-6-lactone ⇌ H(+) + 6-hydroxyhexanoate  (intracellular)
   Genes: Pmu_19080
   KEGG R03751